Glycolysis/gluconeogenesis in Escherichia coli O157 H7 str 1125
Subsystem of AGORA2 Escherichia coli O157 H7 str 1125, a genome-scale metabolic model of Escherichia coli O157 H7 str 1125, version 2.01. It holds 33 reactions and 42 genes.

1. 6-phospho-beta-glucosidase (6PHBG), EC 3.2.1.86
   Water + Salicin 6-phosphate -> 2-(Hydroxymethyl)phenol + D-Glucose 6-phosphate  (cytosol)
   Genes: ECF_RS13430

2. alpha-D-Glucose 6-phosphate ketol-isomerase (G6PI), EC 5.3.1.9
   D-Glucose 6-phosphate <-> beta-D-glucose 6-phosphate  (cytosol)
   Genes: ECF_RS08455

3. beta-D-Glucose 6-phosphate ketol-isomerase (G6PI3), EC 5.3.1.9
   beta-D-glucose 6-phosphate <-> D-Fructose 6-phosphate  (cytosol)
   Genes: ECF_RS08455

4. Phosphofructokinase (PFK), EC 2.7.1.11
   ATP + D-Fructose 6-phosphate -> ADP + D-Fructose 1,6-bisphosphate + proton  (cytosol)
   Genes: 997825.3.2071_23.peg or 997825.3.2809_22.peg

5. Fructose-Bisphosphate Aldolase (FBA), EC 4.1.2.13
   D-Fructose 1,6-bisphosphate <-> Dihydroxyacetone phosphate + Glyceraldehyde 3-phosphate  (cytosol)
   Genes: 997825.3.1691_5.peg or 997825.3.197_4.peg or 997825.3.2651_5.peg

6. Triose-Phosphate Isomerase (TPI), EC 5.3.1.1
   Dihydroxyacetone phosphate <-> Glyceraldehyde 3-phosphate  (cytosol)
   Genes: 997825.3.2813_45.peg

7. Glyceraldehyde-3-Phosphate Dehydrogenase (GAPD), EC 1.2.1.12, 1.2.1.59
   Glyceraldehyde 3-phosphate + Nicotinamide adenine dinucleotide + hydrogenphosphate <-> 3-Phospho-D-glyceroyl phosphate + proton + Nicotinamide adenine dinucleotide - reduced  (cytosol)
   Genes: ECF_RS15520 or ECF_RS09580

8. Acylphosphatase (ACYP), EC 3.6.1.7
   3-Phospho-D-glyceroyl phosphate + Water -> 3-Phospho-D-glycerate + proton + hydrogenphosphate  (cytosol)
   Genes: ECF_RS03880

9. Phosphoglycerate Kinase (PGK), EC 2.7.2.3
   3-Phospho-D-glycerate + ATP <-> 3-Phospho-D-glyceroyl phosphate + ADP  (cytosol)
   Genes: 997825.3.2652_30.peg

10. Phosphoglycerate Mutase (PGM), EC 5.4.2.1, 5.4.2.11, 5.4.2.12
   D-Glycerate 2-phosphate <-> 3-Phospho-D-glycerate  (cytosol)
   Genes: 997825.3.1162_33.peg or 997825.3.4197_34.peg or 997825.3.531_33.peg

11. Fructose-Bisphosphatase (FBP), EC 3.1.3.11
   D-Fructose 1,6-bisphosphate + Water -> D-Fructose 6-phosphate + hydrogenphosphate  (cytosol)
   Genes: 997825.3.1319_8.peg or 997825.3.2661_10.peg or 997825.3.2819_10.peg

12. Glucose-6-Phosphate Isomerase (PGI), EC 5.3.1.9
   D-Glucose 6-phosphate <-> D-Fructose 6-phosphate  (cytosol)
   Genes: 997825.3.3776_27.peg

13. phosphoglucomutase (PGMT2), EC 5.4.2.2
   beta D-Glucose 1-phosphate <-> beta-D-glucose 6-phosphate  (cytosol)
   Genes: ECF_RS09340

14. Phosphoglucomutase (PGMT), EC 5.4.2.2, 5.4.2.5, 5.4.2.8
   D-Glucose 1-phosphate <-> D-Glucose 6-phosphate  (cytosol)
   Genes: ECF_RS22295

15. Salicin 6 phosphate glucohydrolase (6PHBG2), EC 3.2.1.86
   Water + Salicin 6-phosphate -> 2-(Hydroxymethyl)phenol + beta-D-glucose 6-phosphate  (cytosol)
   Genes: ECF_RS14320 or ECF_RS13430

16. Arbutin 6-phosphate glucohydrolase (AB6PGH), EC 3.2.1.86
   Arbutin 6-phosphate + Water -> D-Glucose 6-phosphate + Hydroquinone  (cytosol)
   Genes: ECF_RS13430

17. Arbutin 6-phosphate glucohydrolase (AB6PGH2), EC 3.2.1.86
   Arbutin 6-phosphate + Water -> beta-D-glucose 6-phosphate + Hydroquinone  (cytosol)
   Genes: ECF_RS14320 or ECF_RS13430

18. Acetyl Coenzyme A Synthetase (ACS), EC 6.2.1.1
   Acetate + ATP + Coenzyme A -> Acetyl-CoA + AMP + Diphosphate  (cytosol)
   Genes: ECF_RS11360

19. pyruvate dehydrogenase (dihydrolipoamide) reversible (PDHbr), EC 2.3.1.12
   S-Acetyldihydrolipoamide + Coenzyme A <-> Acetyl-CoA + dihydrolipoamide  (cytosol)
   Genes: ECF_RS20350

20. pyruvate dehydrogenase (dihydrolipoamide dehydrogenase) (PDHc), EC 1.8.1.4
   dihydrolipoamide + Nicotinamide adenine dinucleotide -> proton + lipoamide + Nicotinamide adenine dinucleotide - reduced  (cytosol)
   Genes: ECF_RS20355 or ECF_RS20355 or ECF_RS24605

21. alcohol dehydrogenase (ethanol) (ALCD2x), EC 1.1.1.1, 1.1.1.71
   Ethanol + Nicotinamide adenine dinucleotide <-> Acetaldehyde + proton + Nicotinamide adenine dinucleotide - reduced  (cytosol)
   Genes: ECF_RS06435 or ECF_RS24735 or ECF_RS19230 or ECF_RS23315 or ECF_RS09835

22. 6-phospho-beta-glucosidase (BGLA1), EC 3.2.1.86
   6-Phospho-beta-D-glucosyl-(1,4)-D-glucose + Water -> D-Glucose 6-phosphate + D-glucose  (cytosol)
   Genes: ECF_RS13430

23. aldose 1-epimerase (glucose), reversible (GALM1r), EC 5.1.3.3
   beta D-glucose <-> D-glucose  (cytosol)
   Genes: ECF_RS22630

24. Hexokinase (D-Glucose:ATP) (HEX1), EC 2.7.1.1, 2.7.1.2
   ATP + D-glucose -> ADP + D-Glucose 6-phosphate + proton  (cytosol)
   Genes: ECF_RS07850

25. Enolase (ENO), EC 4.2.1.11
   D-Glycerate 2-phosphate <-> Water + Phosphoenolpyruvate  (cytosol)
   Genes: 997825.3.2476_3.peg

26. Pyruvate Kinase (PYK), EC 2.7.1.40
   ADP + proton + Phosphoenolpyruvate -> ATP + Pyruvate  (cytosol)
   Genes: 997825.3.2022_36.peg or 997825.3.2213_36.peg

27. L-Lactate Dehydrogenase (LDH_L), EC 1.1.1.27
   L-lactate + Nicotinamide adenine dinucleotide <-> proton + Nicotinamide adenine dinucleotide - reduced + Pyruvate  (cytosol)
   Genes: ECF_RS06515

28. phosphoenolpyruvate synthase (PPS), EC 2.7.9.2
   ATP + Water + Pyruvate -> AMP + 2 proton + Phosphoenolpyruvate + hydrogenphosphate  (cytosol)
   Genes: ECF_RS15900

29. fructose-1-phosphate kinase (FRUK), EC 2.7.1.56
   ATP + D-Fructose 1-phosphate -> ADP + D-Fructose 1,6-bisphosphate + proton  (cytosol)
   Genes: ECF_RS05490 and unknown gene

30. Glucose-1-phosphatase, irreversible (G1PPi)
   D-Glucose 1-phosphate + Water -> D-glucose + hydrogenphosphate  (cytosol)
   Genes: ECF_RS02815

31. glucose-1-phosphate adenylyltransferase (GLGC), EC 2.7.7.27
   ATP + D-Glucose 1-phosphate + proton -> ADP alpha-D-glucoside(2-) + Diphosphate  (cytosol)
   Genes: ECF_RS17825 and unknown gene

32. ATPD-glucose 6-phosphotransferase (HEXb), EC 2.7.1.1
   ATP + beta D-glucose -> ADP + beta-D-glucose 6-phosphate + proton  (cytosol)
   Genes: ECF_RS07850

33. Phosphofructokinase (PFK_2), EC 2.7.1.11
   ATP + D-Tagatose 6-phosphate -> ADP + proton + D-Tagatose 1,6-biphosphate  (cytosol)
   Genes: (ECF_RS05490 and unknown gene) or ECF_RS12635